Metabolic pathways - Bipolaris zeicola (part 1 of 10)
KEGG pathway bze01100
Organism: Bipolaris zeicola (Eukaryotes > Fungi > Ascomycetes > Dothideomycetes)
The steps and any description are KEGG's general ones. This genome's genes are matched to them by orthology.
Class: Pathway map

## Fatty acid biosynthesis, elongation (module M00083, complete in this genome)
Step 1: Acetyl-[acyl-carrier protein] + Malonyl-[acyl-carrier protein] <=> Acetoacetyl-[acp]. Acetyl-[acyl-carrier protein] + Malonyl-[acyl-carrier protein] <=> Acetoacetyl-[acp] + CO2 + Acyl-carrier protein (R04355, EC 2.3.1.179, 2.3.1.86). Catalysed by fatty acid synthase subunit alpha, fungi type: COCCADRAFT_102373, COCCADRAFT_31318; 3-oxoacyl-[acyl-carrier-protein] synthase II: COCCADRAFT_34758.
Step 2: Acetoacetyl-[acp] <=> (3R)-3-Hydroxybutanoyl-[acyl-carrier protein]. (3R)-3-Hydroxybutanoyl-[acyl-carrier protein] + NADP+ <=> Acetoacetyl-[acp] + NADPH + H+ (R04533, EC 1.1.1.100, 2.3.1.86). Catalysed by 3-oxoacyl-[acyl-carrier protein] reductase: COCCADRAFT_37913, COCCADRAFT_86473; fatty acid synthase subunit alpha, fungi type: COCCADRAFT_102373, COCCADRAFT_31318.
Step 3: (3R)-3-Hydroxybutanoyl-[acyl-carrier protein] <=> But-2-enoyl-[acyl-carrier protein]. (3R)-3-Hydroxybutanoyl-[acyl-carrier protein] <=> But-2-enoyl-[acyl-carrier protein] + H2O (R04428, EC 2.3.1.86). Catalysed by fatty acid synthase subunit beta, fungi type: COCCADRAFT_113337, COCCADRAFT_7010.
Step 4: But-2-enoyl-[acyl-carrier protein] <=> Butyryl-[acp]. Butyryl-[acp] + NADP+ <=> But-2-enoyl-[acyl-carrier protein] + NADPH + H+ (R04430, EC 2.3.1.86, 1.3.1.-). Catalysed by fatty acid synthase subunit beta, fungi type: COCCADRAFT_113337, COCCADRAFT_7010; mitochondrial enoyl-[acyl-carrier protein] reductase / trans-2-enoyl-CoA reductase: COCCADRAFT_2010.
Step 5: Butyryl-[acp] + Malonyl-[acyl-carrier protein] <=> 3-Oxohexanoyl-[acp]. Butyryl-[acp] + Malonyl-[acyl-carrier protein] <=> 3-Oxohexanoyl-[acp] + CO2 + Acyl-carrier protein (R04952, EC 2.3.1.179, 2.3.1.86). Catalysed by fatty acid synthase subunit alpha, fungi type: COCCADRAFT_102373, COCCADRAFT_31318; 3-oxoacyl-[acyl-carrier-protein] synthase II: COCCADRAFT_34758.
Step 6: 3-Oxohexanoyl-[acp] <=> (3R)-3-Hydroxyhexanoyl-[acyl-carrier protein]. (3R)-3-Hydroxyhexanoyl-[acyl-carrier protein] + NADP+ <=> 3-Oxohexanoyl-[acp] + NADPH + H+ (R04953, EC 1.1.1.100, 2.3.1.86). Catalysed by 3-oxoacyl-[acyl-carrier protein] reductase: COCCADRAFT_37913, COCCADRAFT_86473; fatty acid synthase subunit alpha, fungi type: COCCADRAFT_102373, COCCADRAFT_31318.
Step 7: (3R)-3-Hydroxyhexanoyl-[acyl-carrier protein] <=> trans-Hex-2-enoyl-[acp]. (3R)-3-Hydroxyhexanoyl-[acyl-carrier protein] <=> trans-Hex-2-enoyl-[acp] + H2O (R04954, EC 2.3.1.86). Catalysed by fatty acid synthase subunit beta, fungi type: COCCADRAFT_113337, COCCADRAFT_7010.
Step 8: trans-Hex-2-enoyl-[acp] <=> Hexanoyl-[acp]. Hexanoyl-[acp] + NADP+ <=> trans-Hex-2-enoyl-[acp] + NADPH + H+ (R04956, EC 2.3.1.86, 1.3.1.-). Catalysed by fatty acid synthase subunit beta, fungi type: COCCADRAFT_113337, COCCADRAFT_7010; mitochondrial enoyl-[acyl-carrier protein] reductase / trans-2-enoyl-CoA reductase: COCCADRAFT_2010.
Step 9: Hexanoyl-[acp] + Malonyl-[acyl-carrier protein] <=> 3-Oxooctanoyl-[acp]. Hexanoyl-[acp] + Malonyl-[acyl-carrier protein] <=> 3-Oxooctanoyl-[acp] + CO2 + Acyl-carrier protein (R04957, EC 2.3.1.179, 2.3.1.86). Catalysed by fatty acid synthase subunit alpha, fungi type: COCCADRAFT_102373, COCCADRAFT_31318; 3-oxoacyl-[acyl-carrier-protein] synthase II: COCCADRAFT_34758.
Step 10: 3-Oxooctanoyl-[acp] <=> (3R)-3-Hydroxyoctanoyl-[acyl-carrier protein]. (3R)-3-Hydroxyoctanoyl-[acyl-carrier protein] + NADP+ <=> 3-Oxooctanoyl-[acp] + NADPH + H+ (R04536, EC 1.1.1.100, 2.3.1.86). Catalysed by 3-oxoacyl-[acyl-carrier protein] reductase: COCCADRAFT_37913, COCCADRAFT_86473; fatty acid synthase subunit alpha, fungi type: COCCADRAFT_102373, COCCADRAFT_31318.
Step 11: (3R)-3-Hydroxyoctanoyl-[acyl-carrier protein] <=> trans-Oct-2-enoyl-[acp]. (3R)-3-Hydroxyoctanoyl-[acyl-carrier protein] <=> trans-Oct-2-enoyl-[acp] + H2O (R04537, EC 2.3.1.86). Catalysed by fatty acid synthase subunit beta, fungi type: COCCADRAFT_113337, COCCADRAFT_7010.
Step 12: trans-Oct-2-enoyl-[acp] <=> Octanoyl-[acp]. Octanoyl-[acp] + NADP+ <=> trans-Oct-2-enoyl-[acp] + NADPH + H+ (R04959, EC 2.3.1.86, 1.3.1.-). Catalysed by fatty acid synthase subunit beta, fungi type: COCCADRAFT_113337, COCCADRAFT_7010; mitochondrial enoyl-[acyl-carrier protein] reductase / trans-2-enoyl-CoA reductase: COCCADRAFT_2010.
Step 13: Octanoyl-[acp] + Malonyl-[acyl-carrier protein] <=> 3-Oxodecanoyl-[acp]. Octanoyl-[acp] + Malonyl-[acyl-carrier protein] <=> 3-Oxodecanoyl-[acp] + CO2 + Acyl-carrier protein (R04960, EC 2.3.1.179, 2.3.1.86). Catalysed by fatty acid synthase subunit alpha, fungi type: COCCADRAFT_102373, COCCADRAFT_31318; 3-oxoacyl-[acyl-carrier-protein] synthase II: COCCADRAFT_34758.
Step 14: 3-Oxodecanoyl-[acp] <=> (3R)-3-Hydroxydecanoyl-[acyl-carrier protein]. (3R)-3-Hydroxydecanoyl-[acyl-carrier protein] + NADP+ <=> 3-Oxodecanoyl-[acp] + NADPH (R04534, EC 1.1.1.100, 2.3.1.86). Catalysed by 3-oxoacyl-[acyl-carrier protein] reductase: COCCADRAFT_37913, COCCADRAFT_86473; fatty acid synthase subunit alpha, fungi type: COCCADRAFT_102373, COCCADRAFT_31318.
Step 15: (3R)-3-Hydroxydecanoyl-[acyl-carrier protein] <=> trans-Dec-2-enoyl-[acp]. (3R)-3-Hydroxydecanoyl-[acyl-carrier protein] <=> trans-Dec-2-enoyl-[acp] + H2O (R04535, EC 2.3.1.86). Catalysed by fatty acid synthase subunit beta, fungi type: COCCADRAFT_113337, COCCADRAFT_7010.
Step 16: trans-Dec-2-enoyl-[acp] <=> Decanoyl-[acp]. Decanoyl-[acp] + NADP+ <=> trans-Dec-2-enoyl-[acp] + NADPH + H+ (R04962, EC 2.3.1.86, 1.3.1.-). Catalysed by fatty acid synthase subunit beta, fungi type: COCCADRAFT_113337, COCCADRAFT_7010; mitochondrial enoyl-[acyl-carrier protein] reductase / trans-2-enoyl-CoA reductase: COCCADRAFT_2010.
Step 17: Decanoyl-[acp] + Malonyl-[acyl-carrier protein] <=> 3-Oxododecanoyl-[acp]. Decanoyl-[acp] + Malonyl-[acyl-carrier protein] <=> 3-Oxododecanoyl-[acp] + CO2 + Acyl-carrier protein (R04963, EC 2.3.1.179, 2.3.1.86). Catalysed by fatty acid synthase subunit alpha, fungi type: COCCADRAFT_102373, COCCADRAFT_31318; 3-oxoacyl-[acyl-carrier-protein] synthase II: COCCADRAFT_34758.
Step 18: 3-Oxododecanoyl-[acp] <=> (3R)-3-Hydroxydodecanoyl-[acyl-carrier protein]. (3R)-3-Hydroxydodecanoyl-[acyl-carrier protein] + NADP+ <=> 3-Oxododecanoyl-[acp] + NADPH + H+ (R04964, EC 1.1.1.100, 2.3.1.86). Catalysed by 3-oxoacyl-[acyl-carrier protein] reductase: COCCADRAFT_37913, COCCADRAFT_86473; fatty acid synthase subunit alpha, fungi type: COCCADRAFT_102373, COCCADRAFT_31318.
Step 19: (3R)-3-Hydroxydodecanoyl-[acyl-carrier protein] <=> trans-Dodec-2-enoyl-[acp]. (3R)-3-Hydroxydodecanoyl-[acyl-carrier protein] <=> trans-Dodec-2-enoyl-[acp] + H2O (R04965, EC 2.3.1.86). Catalysed by fatty acid synthase subunit beta, fungi type: COCCADRAFT_113337, COCCADRAFT_7010.
Step 20: trans-Dodec-2-enoyl-[acp] <=> Dodecanoyl-[acyl-carrier protein]. Dodecanoyl-[acyl-carrier protein] + NADP+ <=> trans-Dodec-2-enoyl-[acp] + NADPH + H+ (R04725, EC 2.3.1.86, 1.3.1.-). Catalysed by fatty acid synthase subunit beta, fungi type: COCCADRAFT_113337, COCCADRAFT_7010; mitochondrial enoyl-[acyl-carrier protein] reductase / trans-2-enoyl-CoA reductase: COCCADRAFT_2010.
Step 21: Dodecanoyl-[acyl-carrier protein] + Malonyl-[acyl-carrier protein] <=> 3-Oxotetradecanoyl-[acp]. Dodecanoyl-[acyl-carrier protein] + Malonyl-[acyl-carrier protein] <=> 3-Oxotetradecanoyl-[acp] + CO2 + Acyl-carrier protein (R04726, EC 2.3.1.179, 2.3.1.86). Catalysed by fatty acid synthase subunit alpha, fungi type: COCCADRAFT_102373, COCCADRAFT_31318; 3-oxoacyl-[acyl-carrier-protein] synthase II: COCCADRAFT_34758.
Step 22: 3-Oxotetradecanoyl-[acp] <=> (3R)-3-Hydroxytetradecanoyl-[acyl-carrier protein]. (3R)-3-Hydroxytetradecanoyl-[acyl-carrier protein] + NADP+ <=> 3-Oxotetradecanoyl-[acp] + NADPH + H+ (R04566, EC 1.1.1.100, 2.3.1.86). Catalysed by 3-oxoacyl-[acyl-carrier protein] reductase: COCCADRAFT_37913, COCCADRAFT_86473; fatty acid synthase subunit alpha, fungi type: COCCADRAFT_102373, COCCADRAFT_31318.
Step 23: (3R)-3-Hydroxytetradecanoyl-[acyl-carrier protein] <=> trans-Tetradec-2-enoyl-[acp]. (3R)-3-Hydroxytetradecanoyl-[acyl-carrier protein] <=> trans-Tetradec-2-enoyl-[acp] + H2O (R04568, EC 2.3.1.86). Catalysed by fatty acid synthase subunit beta, fungi type: COCCADRAFT_113337, COCCADRAFT_7010.
Step 24: trans-Tetradec-2-enoyl-[acp] <=> Tetradecanoyl-[acp]. Tetradecanoyl-[acp] + NADP+ <=> trans-Tetradec-2-enoyl-[acp] + NADPH + H+ (R04967, EC 2.3.1.86, 1.3.1.-). Catalysed by fatty acid synthase subunit beta, fungi type: COCCADRAFT_113337, COCCADRAFT_7010; mitochondrial enoyl-[acyl-carrier protein] reductase / trans-2-enoyl-CoA reductase: COCCADRAFT_2010.
Step 25: Tetradecanoyl-[acp] + Malonyl-[acyl-carrier protein] <=> 3-Oxohexadecanoyl-[acp]. Tetradecanoyl-[acp] + Malonyl-[acyl-carrier protein] <=> 3-Oxohexadecanoyl-[acp] + CO2 + Acyl-carrier protein (R04968, EC 2.3.1.179, 2.3.1.86). Catalysed by fatty acid synthase subunit alpha, fungi type: COCCADRAFT_102373, COCCADRAFT_31318; 3-oxoacyl-[acyl-carrier-protein] synthase II: COCCADRAFT_34758.
Step 26: 3-Oxohexadecanoyl-[acp] <=> (3R)-3-Hydroxypalmitoyl-[acyl-carrier protein]. (3R)-3-Hydroxypalmitoyl-[acyl-carrier protein] + NADP+ <=> 3-Oxohexadecanoyl-[acp] + NADPH + H+ (R04543, EC 1.1.1.100, 2.3.1.86). Catalysed by 3-oxoacyl-[acyl-carrier protein] reductase: COCCADRAFT_37913, COCCADRAFT_86473; fatty acid synthase subunit alpha, fungi type: COCCADRAFT_102373, COCCADRAFT_31318.
Step 27: (3R)-3-Hydroxypalmitoyl-[acyl-carrier protein] <=> trans-Hexadec-2-enoyl-[acp]. (3R)-3-Hydroxypalmitoyl-[acyl-carrier protein] <=> trans-Hexadec-2-enoyl-[acp] + H2O (R04544, EC 2.3.1.86). Catalysed by fatty acid synthase subunit beta, fungi type: COCCADRAFT_113337, COCCADRAFT_7010.
Step 28: trans-Hexadec-2-enoyl-[acp] <=> Hexadecanoyl-[acp]. Hexadecanoyl-[acp] + NADP+ <=> trans-Hexadec-2-enoyl-[acp] + NADPH + H+ (R04970, EC 2.3.1.86, 1.3.1.-). Catalysed by fatty acid synthase subunit beta, fungi type: COCCADRAFT_113337, COCCADRAFT_7010; mitochondrial enoyl-[acyl-carrier protein] reductase / trans-2-enoyl-CoA reductase: COCCADRAFT_2010.

## Pentose phosphate pathway (Pentose phosphate cycle) (module M00004, complete in this genome)
Step 1: beta-D-Glucose 6-phosphate <=> D-Glucono-1,5-lactone 6-phosphate. beta-D-Glucose 6-phosphate + NADP+ <=> D-Glucono-1,5-lactone 6-phosphate + NADPH + H+ (R02736, EC 1.1.1.363, 1.1.1.49). Catalysed by glucose-6-phosphate 1-dehydrogenase: COCCADRAFT_1134. Alternatively: beta-D-Glucose 6-phosphate + NAD+ <=> D-Glucono-1,5-lactone 6-phosphate + NADH + H+ (R10907, EC 1.1.1.363). Catalysed by glucose-6-phosphate 1-dehydrogenase: COCCADRAFT_1134.
Step 2: D-Glucono-1,5-lactone 6-phosphate <=> 6-Phospho-D-gluconate. D-Glucono-1,5-lactone 6-phosphate + H2O <=> 6-Phospho-D-gluconate (R02035, EC 3.1.1.31). Catalysed by 6-phosphogluconolactonase: COCCADRAFT_106302.
Step 3: 6-Phospho-D-gluconate <=> D-Ribulose 5-phosphate. 6-Phospho-D-gluconate + NADP+ <=> D-Ribulose 5-phosphate + CO2 + NADPH + H+ (R01528, EC 1.1.1.44). Catalysed by 6-phosphogluconate dehydrogenase: COCCADRAFT_33385, COCCADRAFT_89223. Alternatively: 6-Phospho-D-gluconate + NAD+ <=> D-Ribulose 5-phosphate + CO2 + NADH + H+ (R10221, EC 1.1.1.343). Catalysed by 6-phosphogluconate dehydrogenase: COCCADRAFT_33385, COCCADRAFT_89223.
Step 4: D-Ribulose 5-phosphate <=> D-Xylulose 5-phosphate (R01529, EC 5.1.3.1). Catalysed by ribulose-phosphate 3-epimerase: COCCADRAFT_22956.
Step 5: From the product of step 3: D-Ribulose 5-phosphate <=> D-Ribose 5-phosphate. D-Ribose 5-phosphate <=> D-Ribulose 5-phosphate (R01056, EC 5.3.1.6). Catalysed by ribose 5-phosphate isomerase A: COCCADRAFT_3380; ribose 5-phosphate isomerase B: COCCADRAFT_102467.
Step 6: D-Ribose 5-phosphate + D-Xylulose 5-phosphate <=> Sedoheptulose 7-phosphate + D-Glyceraldehyde 3-phosphate. Sedoheptulose 7-phosphate + D-Glyceraldehyde 3-phosphate <=> D-Ribose 5-phosphate + D-Xylulose 5-phosphate (R01641, EC 2.2.1.1). Catalysed by transketolase: COCCADRAFT_8554.
Step 7: Sedoheptulose 7-phosphate + D-Glyceraldehyde 3-phosphate <=> D-Erythrose 4-phosphate + D-Fructose 6-phosphate (R08575, EC 2.2.1.2). Catalysed by transaldolase: COCCADRAFT_22269.
Step 8: D-Erythrose 4-phosphate + D-Xylulose 5-phosphate <=> D-Fructose 6-phosphate + D-Glyceraldehyde 3-phosphate. D-Fructose 6-phosphate + D-Glyceraldehyde 3-phosphate <=> D-Erythrose 4-phosphate + D-Xylulose 5-phosphate (R01067, EC 2.2.1.1). Catalysed by transketolase: COCCADRAFT_8554.
Step 9: D-Fructose 6-phosphate <=> alpha-D-Glucose 6-phosphate. alpha-D-Glucose 6-phosphate <=> D-Fructose 6-phosphate (R13199, EC 5.3.1.9). Catalysed by glucose-6-phosphate isomerase: COCCADRAFT_90114.
Step 10: alpha-D-Glucose 6-phosphate <=> beta-D-Glucose 6-phosphate (R02739, EC 5.1.3.15, 5.3.1.9). Catalysed by glucose-6-phosphate 1-epimerase: COCCADRAFT_33908; glucose-6-phosphate isomerase: COCCADRAFT_90114.

## Valine/isoleucine biosynthesis, pyruvate => valine / 2-oxobutanoate => isoleucine (module M00019, complete in this genome)
Step 1: Pyruvate <=> (S)-2-Acetolactate. (S)-2-Acetolactate + CO2 <=> 2 Pyruvate (R00226, EC 2.2.1.6). Catalysed by acetolactate synthase I/II/III large subunit: COCCADRAFT_84345, COCCADRAFT_9918; acetolactate synthase I/III small subunit: COCCADRAFT_6630.
Step 2: (S)-2-Acetolactate <=> 3-Hydroxy-3-methyl-2-oxobutanoic acid (R05071, EC 1.1.1.86). Catalysed by ketol-acid reductoisomerase: COCCADRAFT_87398.
Step 3: 3-Hydroxy-3-methyl-2-oxobutanoic acid => (R)-2,3-Dihydroxy-3-methylbutanoate. (R)-2,3-Dihydroxy-3-methylbutanoate + NADP+ <=> 3-Hydroxy-3-methyl-2-oxobutanoic acid + NADPH + H+ (R04440, EC 1.1.1.86). Catalysed by ketol-acid reductoisomerase: COCCADRAFT_87398.
Alternative to steps 2-3: (S)-2-Acetolactate => (R)-2,3-Dihydroxy-3-methylbutanoate. (R)-2,3-Dihydroxy-3-methylbutanoate + NADP+ <=> (S)-2-Acetolactate + NADPH + H+ (R04439, EC 1.1.1.86). Catalysed by ketol-acid reductoisomerase: COCCADRAFT_87398.
Step 4: (R)-2,3-Dihydroxy-3-methylbutanoate <=> 3-Methyl-2-oxobutanoic acid. (R)-2,3-Dihydroxy-3-methylbutanoate <=> 3-Methyl-2-oxobutanoic acid + H2O (R04441, EC 4.2.1.9). Catalysed by dihydroxy-acid dehydratase: COCCADRAFT_100667, COCCADRAFT_107369.
Step 5: 3-Methyl-2-oxobutanoic acid <=> L-Valine. L-Valine + 2-Oxoglutarate <=> 3-Methyl-2-oxobutanoic acid + L-Glutamate (R01214, EC 2.6.1.42). Catalysed by branched-chain amino acid aminotransferase: COCCADRAFT_1505, COCCADRAFT_87204, COCCADRAFT_93397.
Step 6: New starting compound: 2-Oxobutanoate <=> (S)-2-Aceto-2-hydroxybutanoate. Pyruvate + 2-Oxobutanoate <=> (S)-2-Aceto-2-hydroxybutanoate + CO2 (R08648, EC 2.2.1.6). Catalysed by acetolactate synthase I/II/III large subunit: COCCADRAFT_84345, COCCADRAFT_9918; acetolactate synthase I/III small subunit: COCCADRAFT_6630.
Step 7: (S)-2-Aceto-2-hydroxybutanoate <=> (R)-3-Hydroxy-3-methyl-2-oxopentanoate (R05069, EC 1.1.1.86). Catalysed by ketol-acid reductoisomerase: COCCADRAFT_87398.
Step 8: (R)-3-Hydroxy-3-methyl-2-oxopentanoate => (R)-2,3-Dihydroxy-3-methylpentanoate. (R)-2,3-Dihydroxy-3-methylpentanoate + NADP+ <=> (R)-3-Hydroxy-3-methyl-2-oxopentanoate + NADPH + H+ (R05068, EC 1.1.1.86). Catalysed by ketol-acid reductoisomerase: COCCADRAFT_87398.
Step 9: (R)-2,3-Dihydroxy-3-methylpentanoate <=> (S)-3-Methyl-2-oxopentanoic acid. (R)-2,3-Dihydroxy-3-methylpentanoate <=> (S)-3-Methyl-2-oxopentanoic acid + H2O (R05070, EC 4.2.1.9). Catalysed by dihydroxy-acid dehydratase: COCCADRAFT_100667, COCCADRAFT_107369.
Step 10: (S)-3-Methyl-2-oxopentanoic acid <=> L-Isoleucine. L-Isoleucine + 2-Oxoglutarate <=> (S)-3-Methyl-2-oxopentanoic acid + L-Glutamate (R02199, EC 2.6.1.42). Catalysed by branched-chain amino acid aminotransferase: COCCADRAFT_1505, COCCADRAFT_87204, COCCADRAFT_93397.

## Histidine biosynthesis, PRPP => histidine (module M00026, complete in this genome)
Step 1: 5-Phospho-alpha-D-ribose 1-diphosphate <=> 1-(5-Phospho-D-ribosyl)-ATP. 1-(5-Phospho-D-ribosyl)-ATP + Diphosphate <=> ATP + 5-Phospho-alpha-D-ribose 1-diphosphate (R01071, EC 2.4.2.17). Catalysed by ATP phosphoribosyltransferase: COCCADRAFT_96673.
Step 2: 1-(5-Phospho-D-ribosyl)-ATP <=> Phosphoribosyl-AMP. 1-(5-Phospho-D-ribosyl)-ATP + H2O <=> Phosphoribosyl-AMP + Diphosphate (R04035, EC 3.6.1.31). Catalysed by phosphoribosyl-ATP pyrophosphohydrolase / phosphoribosyl-AMP cyclohydrolase / histidinol dehydrogenase: COCCADRAFT_6922.
Step 3: Phosphoribosyl-AMP <=> 5-(5-Phospho-D-ribosylaminoformimino)-1-(5-phosphoribosyl)-imidazole-4-carboxamide. Phosphoribosyl-AMP + H2O <=> 5-(5-Phospho-D-ribosylaminoformimino)-1-(5-phosphoribosyl)-imidazole-4-carboxamide (R04037, EC 3.5.4.19). Catalysed by phosphoribosyl-ATP pyrophosphohydrolase / phosphoribosyl-AMP cyclohydrolase / histidinol dehydrogenase: COCCADRAFT_6922.
Step 4: 5-(5-Phospho-D-ribosylaminoformimino)-1-(5-phosphoribosyl)-imidazole-4-carboxamide <=> N-(5'-Phospho-D-1'-ribulosylformimino)-5-amino-1-(5''-phospho-D-ribosyl)-4-imidazolecarboxamide (R04640, EC 5.3.1.16). Catalysed by phosphoribosylformimino-5-aminoimidazole carboxamide ribotide isomerase: COCCADRAFT_104183.
Step 5: N-(5'-Phospho-D-1'-ribulosylformimino)-5-amino-1-(5''-phospho-D-ribosyl)-4-imidazolecarboxamide <=> D-erythro-1-(Imidazol-4-yl)glycerol 3-phosphate. N-(5'-Phospho-D-1'-ribulosylformimino)-5-amino-1-(5''-phospho-D-ribosyl)-4-imidazolecarboxamide + L-Glutamine <=> D-erythro-1-(Imidazol-4-yl)glycerol 3-phosphate + 1-(5'-Phosphoribosyl)-5-amino-4-imidazolecarboxamide + L-Glutamate (R04558, EC 4.3.2.10). Catalysed by imidazole glycerol-phosphate synthase: COCCADRAFT_8530.
Step 6: D-erythro-1-(Imidazol-4-yl)glycerol 3-phosphate <=> 3-(Imidazol-4-yl)-2-oxopropyl phosphate. D-erythro-1-(Imidazol-4-yl)glycerol 3-phosphate <=> 3-(Imidazol-4-yl)-2-oxopropyl phosphate + H2O (R03457, EC 4.2.1.19). Catalysed by imidazoleglycerol-phosphate dehydratase: COCCADRAFT_105132.
Step 7: 3-(Imidazol-4-yl)-2-oxopropyl phosphate <=> L-Histidinol phosphate. L-Histidinol phosphate + 2-Oxoglutarate <=> 3-(Imidazol-4-yl)-2-oxopropyl phosphate + L-Glutamate (R03243, EC 2.6.1.9). Catalysed by histidinol-phosphate aminotransferase: COCCADRAFT_1560.
Step 8: L-Histidinol phosphate <=> L-Histidinol. L-Histidinol phosphate + H2O <=> L-Histidinol + Orthophosphate (R03013, EC 3.1.3.15). Catalysed by histidinol-phosphatase (PHP family): COCCADRAFT_2741.
Step 9: L-Histidinol <=> L-Histidinal. L-Histidinol + NAD+ <=> L-Histidinal + NADH + H+ (R03012, EC 1.1.1.23). Catalysed by phosphoribosyl-ATP pyrophosphohydrolase / phosphoribosyl-AMP cyclohydrolase / histidinol dehydrogenase: COCCADRAFT_6922.
Step 10: L-Histidinal <=> L-Histidine. L-Histidinal + H2O + NAD+ <=> L-Histidine + NADH + H+ (R01163, EC 1.1.1.23). Catalysed by phosphoribosyl-ATP pyrophosphohydrolase / phosphoribosyl-AMP cyclohydrolase / histidinol dehydrogenase: COCCADRAFT_6922.

## Lysine biosynthesis, AAA pathway, 2-oxoglutarate => 2-aminoadipate => lysine (module M00030, complete in this genome)
Step 1: 2-Oxoglutarate + Acetyl-CoA <=> (R)-2-Hydroxybutane-1,2,4-tricarboxylate. Acetyl-CoA + H2O + 2-Oxoglutarate <=> (R)-2-Hydroxybutane-1,2,4-tricarboxylate + CoA (R00271, EC 2.3.3.14). Catalysed by homocitrate synthase: COCCADRAFT_101614.
Step 2: (R)-2-Hydroxybutane-1,2,4-tricarboxylate <=> (Z)-But-1-ene-1,2,4-tricarboxylate. (R)-2-Hydroxybutane-1,2,4-tricarboxylate <=> (Z)-But-1-ene-1,2,4-tricarboxylate + H2O (R03444, EC 4.2.1.-). Catalysed by homoaconitase: COCCADRAFT_6629.
Step 3: (Z)-But-1-ene-1,2,4-tricarboxylate <=> Homoisocitrate. Homoisocitrate <=> (Z)-But-1-ene-1,2,4-tricarboxylate + H2O (R04371, EC 4.2.1.36). Catalysed by homoaconitate hydratase: COCCADRAFT_82932.
Step 4: Homoisocitrate <=> 2-Oxoadipate. Homoisocitrate + NAD+ <=> 2-Oxoadipate + CO2 + NADH + H+ (R01934, EC 1.1.1.87). Catalysed by homoisocitrate dehydrogenase: COCCADRAFT_8727.
Step 5: 2-Oxoadipate <=> L-2-Aminoadipate. L-2-Aminoadipate + 2-Oxoglutarate <=> 2-Oxoadipate + L-Glutamate (R01939, EC 2.6.1.39). Catalysed by aromatic amino acid aminotransferase I / 2-aminoadipate transaminase: COCCADRAFT_104299.
Step 6: L-2-Aminoadipate <=> L-2-Aminoadipate adenylate. L-2-Aminoadipate + ATP <=> L-2-Aminoadipate adenylate + Diphosphate (R03098, EC 1.2.1.95). Catalysed by L-2-aminoadipate reductase: COCCADRAFT_321.
Step 7: L-2-Aminoadipate adenylate <=> alpha-Aminoadipoyl-S-acyl enzyme. L-2-Aminoadipate adenylate + Holo-Lys2 <=> alpha-Aminoadipoyl-S-acyl enzyme + AMP (R04863, EC 1.2.1.95). Catalysed by L-2-aminoadipate reductase: COCCADRAFT_321.
Step 8: alpha-Aminoadipoyl-S-acyl enzyme <=> L-2-Aminoadipate 6-semialdehyde. alpha-Aminoadipoyl-S-acyl enzyme + NADPH + H+ <=> L-2-Aminoadipate 6-semialdehyde + Holo-Lys2 + NADP+ (R04390, EC 1.2.1.95). Catalysed by L-2-aminoadipate reductase: COCCADRAFT_321.
Step 9: L-2-Aminoadipate 6-semialdehyde <=> N6-(L-1,3-Dicarboxypropyl)-L-lysine. N6-(L-1,3-Dicarboxypropyl)-L-lysine + NADP+ + H2O <=> L-Glutamate + L-2-Aminoadipate 6-semialdehyde + NADPH + H+ (R02315, EC 1.5.1.10). Catalysed by saccharopine dehydrogenase (NADP+, L-glutamate forming): COCCADRAFT_8652.
Step 10: N6-(L-1,3-Dicarboxypropyl)-L-lysine <=> L-Lysine. N6-(L-1,3-Dicarboxypropyl)-L-lysine + NAD+ + H2O <=> L-Lysine + 2-Oxoglutarate + NADH + H+ (R00715, EC 1.5.1.7). Catalysed by saccharopine dehydrogenase (NAD+, L-lysine forming): COCCADRAFT_9863.

## Glycolysis (Embden-Meyerhof pathway), glucose => pyruvate (module M00001, complete in this genome)
Step 1: alpha-D-Glucose <=> alpha-D-Glucose 6-phosphate. ATP + alpha-D-Glucose <=> ADP + alpha-D-Glucose 6-phosphate (R01786, EC 2.7.1.1). Catalysed by hexokinase: COCCADRAFT_107922, COCCADRAFT_86083, COCCADRAFT_86737.
Step 2: alpha-D-Glucose 6-phosphate <=> D-Fructose 6-phosphate. Reaction R13199 (COCCADRAFT_90114), as in step 9 of module M00004.
Step 3: D-Fructose 6-phosphate <=> D-Fructose 1,6-bisphosphate. ATP + D-Fructose 6-phosphate <=> ADP + D-Fructose 1,6-bisphosphate (R00756, EC 2.7.1.11). Catalysed by 6-phosphofructokinase 1: COCCADRAFT_86579.
Step 4: D-Fructose 1,6-bisphosphate <=> Glycerone phosphate + D-Glyceraldehyde 3-phosphate (R01068, EC 4.1.2.13). Catalysed by fructose-bisphosphate aldolase, class II: COCCADRAFT_105410, COCCADRAFT_110645, COCCADRAFT_36120.
Step 5: Glycerone phosphate <=> D-Glyceraldehyde 3-phosphate. D-Glyceraldehyde 3-phosphate <=> Glycerone phosphate (R01015, EC 5.3.1.1). Catalysed by triosephosphate isomerase (TIM): COCCADRAFT_23700, COCCADRAFT_98437.
Step 6: D-Glyceraldehyde 3-phosphate <=> 3-Phospho-D-glyceroyl phosphate. D-Glyceraldehyde 3-phosphate + Orthophosphate + NAD+ <=> 3-Phospho-D-glyceroyl phosphate + NADH + H+ (R01061, EC 1.2.1.12). Catalysed by glyceraldehyde 3-phosphate dehydrogenase (phosphorylating): COCCADRAFT_32436.
Step 7: 3-Phospho-D-glyceroyl phosphate <=> 3-Phospho-D-glycerate. ATP + 3-Phospho-D-glycerate <=> ADP + 3-Phospho-D-glyceroyl phosphate (R01512, EC 2.7.2.3). Catalysed by phosphoglycerate kinase: COCCADRAFT_85015.
Step 8: 3-Phospho-D-glycerate <=> 2-Phospho-D-glycerate. 2-Phospho-D-glycerate <=> 3-Phospho-D-glycerate (R01518, EC 5.4.2.12). Catalysed by 2,3-bisphosphoglycerate-independent phosphoglycerate mutase: COCCADRAFT_131.
Step 9: 2-Phospho-D-glycerate <=> Phosphoenolpyruvate. 2-Phospho-D-glycerate <=> Phosphoenolpyruvate + H2O (R00658, EC 4.2.1.11). Catalysed by enolase 1/2/3: COCCADRAFT_32273.
Step 10: Phosphoenolpyruvate <=> Pyruvate. ATP + Pyruvate <=> ADP + Phosphoenolpyruvate (R00200, EC 2.7.1.40). Catalysed by pyruvate kinase: COCCADRAFT_4410.

## Methionine biosynthesis, aspartate => homoserine => methionine (module M00017, complete in this genome)
Step 1: L-Aspartate <=> 4-Phospho-L-aspartate. ATP + L-Aspartate <=> ADP + 4-Phospho-L-aspartate (R00480, EC 2.7.2.4). Catalysed by aspartate kinase: COCCADRAFT_94844.
Step 2: 4-Phospho-L-aspartate <=> L-Aspartate 4-semialdehyde. L-Aspartate 4-semialdehyde + Orthophosphate + NADP+ <=> 4-Phospho-L-aspartate + NADPH + H+ (R02291, EC 1.2.1.11). Catalysed by aspartate-semialdehyde dehydrogenase: COCCADRAFT_21846.
Step 3: L-Aspartate 4-semialdehyde <=> L-Homoserine. L-Homoserine + NAD+ <=> L-Aspartate 4-semialdehyde + NADH + H+ (R01773, EC 1.1.1.3). Catalysed by homoserine dehydrogenase: COCCADRAFT_1882. Alternatively: L-Homoserine + NADP+ <=> L-Aspartate 4-semialdehyde + NADPH + H+ (R01775, EC 1.1.1.3). Catalysed by homoserine dehydrogenase: COCCADRAFT_1882.
Step 4: L-Homoserine <=> O-Succinyl-L-homoserine. Succinyl-CoA + L-Homoserine <=> CoA + O-Succinyl-L-homoserine (R01777, EC 2.3.1.46). Catalysed by homoserine O-acetyltransferase/O-succinyltransferase: COCCADRAFT_89886.
Step 5: O-Succinyl-L-homoserine <=> L-Cystathionine. O-Succinyl-L-homoserine + L-Cysteine <=> L-Cystathionine + Succinate (R03260, EC 2.5.1.48). Catalysed by cystathionine gamma-synthase: COCCADRAFT_31775.
Step 6: From the product of step 3: L-Homoserine <=> O-Phospho-L-homoserine. ATP + L-Homoserine <=> ADP + O-Phospho-L-homoserine (R01771, EC 2.7.1.39). Catalysed by homoserine kinase: COCCADRAFT_4460.
Step 7: O-Phospho-L-homoserine <=> L-Cystathionine. Reaction R13363. No gene is listed for this step.
Step 8: L-Cystathionine <=> L-Homocysteine. L-Cystathionine + H2O <=> L-Homocysteine + Ammonia + Pyruvate (R01286, EC 4.4.1.13). Catalysed by cysteine-S-conjugate beta-lyase: COCCADRAFT_7411.
Step 9: L-Homocysteine <=> L-Methionine. 5-Methyltetrahydropteroyltri-L-glutamate + L-Homocysteine <=> Tetrahydropteroyltri-L-glutamate + L-Methionine (R04405, EC 2.1.1.14). Catalysed by 5-methyltetrahydropteroyltriglutamate--homocysteine methyltransferase: COCCADRAFT_3006.

## Adenine ribonucleotide degradation, AMP => Urate (module M00958, complete in this genome)
Step 1: AMP <=> IMP. AMP + H2O <=> IMP + Ammonia (R00181, EC 3.5.4.6). Catalysed by AMP deaminase: COCCADRAFT_85611.
Step 2: IMP <=> Inosine. IMP + H2O <=> Inosine + Orthophosphate (R01126, EC 3.1.3.5, 3.1.3.99, 3.1.3.-). Catalysed by 5'-nucleotidase: COCCADRAFT_101255; 5'/3'-nucleotidase: COCCADRAFT_1034; IMP and pyridine-specific 5'-nucleotidase: COCCADRAFT_2013.
Step 3: From the substrate of step 1: AMP <=> Adenosine. AMP + H2O <=> Adenosine + Orthophosphate (R00183, EC 3.1.3.5). Catalysed by 5'-nucleotidase: COCCADRAFT_101255; 5'/3'-nucleotidase: COCCADRAFT_1034.
Step 4: Adenosine <=> Inosine. Adenosine + H2O <=> Inosine + Ammonia (R01560, EC 3.5.4.4). Catalysed by adenosine deaminase CECR1: COCCADRAFT_105593, COCCADRAFT_38535.
Step 5: Inosine <=> Hypoxanthine. Inosine + Orthophosphate <=> Hypoxanthine + alpha-D-Ribose 1-phosphate (R01863, EC 2.4.2.1). Catalysed by purine-nucleoside phosphorylase: COCCADRAFT_99892.
Step 6: Hypoxanthine <=> Xanthine. Hypoxanthine + NAD+ + H2O <=> Xanthine + NADH + H+ (R01768, EC 1.17.1.4). Catalysed by xanthine dehydrogenase/oxidase: COCCADRAFT_5375, COCCADRAFT_89627. Alternatively: Hypoxanthine + Oxygen + H2O <=> Xanthine + Hydrogen peroxide (R01769, EC 1.17.3.2). Catalysed by xanthine dehydrogenase/oxidase: COCCADRAFT_5375, COCCADRAFT_89627.
Step 7: Xanthine <=> Urate. Xanthine + NAD+ + H2O <=> Urate + NADH + H+ (R02103, EC 1.17.1.4). Catalysed by xanthine dehydrogenase/oxidase: COCCADRAFT_5375, COCCADRAFT_89627. Alternatively: Xanthine + H2O + Oxygen <=> Urate + Hydrogen peroxide (R02107, EC 1.17.3.2). Catalysed by xanthine dehydrogenase/oxidase: COCCADRAFT_5375, COCCADRAFT_89627.

## Deoxyribonucleotide biosynthesis, ADP/GDP/CDP/UDP => dATP/dGTP/dCTP/dUTP (module M00053, complete in this genome)
Step 1: ADP <=> dADP. dADP + Thioredoxin disulfide + H2O <=> Thioredoxin + ADP (R02017, EC 1.17.4.1). Catalysed by ribonucleoside-diphosphate reductase subunit M1: COCCADRAFT_26803; ribonucleoside-diphosphate reductase subunit M2: COCCADRAFT_106699.
Step 2: dADP <=> dATP. ATP + dADP <=> ADP + dATP (R01137, EC 2.7.4.6). Catalysed by nucleoside-diphosphate kinase: COCCADRAFT_25082.
Step 3: New starting compound: GDP <=> dGDP. dGDP + Thioredoxin disulfide + H2O <=> GDP + Thioredoxin (R02019, EC 1.17.4.1). Catalysed by ribonucleoside-diphosphate reductase subunit M1: COCCADRAFT_26803; ribonucleoside-diphosphate reductase subunit M2: COCCADRAFT_106699.
Step 4: dGDP <=> dGTP. ATP + dGDP <=> ADP + dGTP (R01857, EC 2.7.4.6). Catalysed by nucleoside-diphosphate kinase: COCCADRAFT_25082.
Step 5: New starting compound: CDP <=> dCDP. dCDP + Thioredoxin disulfide + H2O <=> Thioredoxin + CDP (R02024, EC 1.17.4.1). Catalysed by ribonucleoside-diphosphate reductase subunit M1: COCCADRAFT_26803; ribonucleoside-diphosphate reductase subunit M2: COCCADRAFT_106699.
Step 6: dCDP <=> dCTP. ATP + dCDP <=> ADP + dCTP (R02326, EC 2.7.4.6). Catalysed by nucleoside-diphosphate kinase: COCCADRAFT_25082.
Step 7: New starting compound: UDP <=> dUDP. dUDP + Thioredoxin disulfide + H2O <=> Thioredoxin + UDP (R02018, EC 1.17.4.1). Catalysed by ribonucleoside-diphosphate reductase subunit M1: COCCADRAFT_26803; ribonucleoside-diphosphate reductase subunit M2: COCCADRAFT_106699.
Step 8: dUDP <=> dUTP. ATP + dUDP <=> ADP + dUTP (R02331, EC 2.7.4.6). Catalysed by nucleoside-diphosphate kinase: COCCADRAFT_25082.

## Citrate cycle, first carbon oxidation, oxaloacetate => 2-oxoglutarate (module M00010, complete in this genome)
Step 1: Oxaloacetate + Acetyl-CoA <=> Citrate. Citrate + CoA <=> Acetyl-CoA + H2O + Oxaloacetate (R00351, EC 2.3.3.1, 2.3.3.5). Catalysed by citrate synthase: COCCADRAFT_104929, COCCADRAFT_96072; 2-methylcitrate synthase: COCCADRAFT_31974.
Step 2: Citrate <=> Isocitrate. Citrate <=> cis-Aconitate + H2O (R01325, EC 4.2.1.3). Catalysed by aconitate hydratase: COCCADRAFT_28395. Then: Isocitrate <=> cis-Aconitate + H2O (R01900, EC 4.2.1.3). Catalysed by aconitate hydratase: COCCADRAFT_28395. Alternatively: Citrate <=> Isocitrate (R01324, EC 4.2.1.3). Catalysed by aconitate hydratase: COCCADRAFT_28395.
Step 3: Isocitrate <=> 2-Oxoglutarate. Isocitrate + NADP+ <=> Oxalosuccinate + NADPH + H+ (R01899, EC 1.1.1.42). Catalysed by isocitrate dehydrogenase: COCCADRAFT_95047. Then: Oxalosuccinate <=> 2-Oxoglutarate + CO2 (R00268, EC 1.1.1.42). Catalysed by isocitrate dehydrogenase: COCCADRAFT_95047. Alternatively: Isocitrate + NADP+ <=> 2-Oxoglutarate + CO2 + NADPH + H+ (R00267, EC 1.1.1.42). Catalysed by isocitrate dehydrogenase: COCCADRAFT_95047. Alternatively: Isocitrate + NAD+ <=> 2-Oxoglutarate + CO2 + NADH + H+ (R00709, EC 1.1.1.41). Catalysed by isocitrate dehydrogenase (NAD+): COCCADRAFT_33809, COCCADRAFT_88172.

## Gluconeogenesis, oxaloacetate => fructose-6P (module M00003, complete in this genome)
Step 1: Oxaloacetate <=> Phosphoenolpyruvate. ATP + Oxaloacetate <=> ADP + Phosphoenolpyruvate + CO2 (R00341, EC 4.1.1.49). Catalysed by phosphoenolpyruvate carboxykinase (ATP): COCCADRAFT_87374.
Step 2: Phosphoenolpyruvate <=> 2-Phospho-D-glycerate. Reaction R00658 (COCCADRAFT_32273), as in step 9 of module M00001.
Step 3: 2-Phospho-D-glycerate <=> 3-Phospho-D-glycerate. Reaction R01518 (COCCADRAFT_131), as in step 8 of module M00001.
Step 4: 3-Phospho-D-glycerate <=> 3-Phospho-D-glyceroyl phosphate. Reaction R01512 (COCCADRAFT_85015), as in step 7 of module M00001.
Step 5: 3-Phospho-D-glyceroyl phosphate <=> D-Glyceraldehyde 3-phosphate. Reaction R01061 (COCCADRAFT_32436), as in step 6 of module M00001.
Step 6: D-Glyceraldehyde 3-phosphate <=> Glycerone phosphate. Reaction R01015 (COCCADRAFT_23700, COCCADRAFT_98437), as in step 5 of module M00001.
Step 7: Glycerone phosphate + D-Glyceraldehyde 3-phosphate <=> D-Fructose 1,6-bisphosphate. Reaction R01068 (COCCADRAFT_105410, COCCADRAFT_110645, COCCADRAFT_36120), as in step 4 of module M00001.
Step 8: D-Fructose 1,6-bisphosphate <=> D-Fructose 6-phosphate. D-Fructose 1,6-bisphosphate + H2O <=> D-Fructose 6-phosphate + Orthophosphate (R00762, EC 3.1.3.11). Catalysed by fructose-1,6-bisphosphatase I: COCCADRAFT_27595.

## NAD biosynthesis, tryptophan => quinolinate => NAD (module M00912, complete in this genome)
Step 1: L-Tryptophan <=> L-Formylkynurenine. L-Tryptophan + Oxygen <=> L-Formylkynurenine (R00678, EC 1.13.11.52). Catalysed by indoleamine 2,3-dioxygenase: COCCADRAFT_1250, COCCADRAFT_97046.
Step 2: L-Formylkynurenine <=> L-Kynurenine. L-Formylkynurenine + H2O <=> Formate + L-Kynurenine (R01959, EC 3.5.1.9). Catalysed by kynurenine formamidase: COCCADRAFT_40674.
